Model Exported from COBRA Toolbox (emilpaulitz/PCM), a genome-scale metabolic model of Arabidopsis thaliana: subsystems with one or two reactions (part 2 of 2)

1. 2-isopentenyl-diphosphate:AMP delta2-isopentenyltransferase, EC 2.5.1.27
   Adenosine 5-monophosphate + 2 H+, proton + Dimethylallyl_diphosphate -> Diphosphate, Pyrophosphate + N6-Prenyladenosine 5'-phosphate  (chloroplast)
Subsystem: MetaCyc:trans-zeatin biosynthesis

1. ATP:UMP phosphotransferase, EC 2.7.4.14, 2.7.4.22
   Adenosine 5-triphosphate + Uridine 5-phosphate <-> Adenosine 5-diphosphate + Uridine diphosphate  (chloroplast)
   Genes: AT3G18680 [At3g18680]
Subsystem: MetaCyc:UTP and CTP de novo biosynthesis

1. ATP:UMP phosphotransferase, EC 2.7.4.14, 2.7.4.22
   Adenosine 5-triphosphate + Uridine 5-phosphate <-> Adenosine 5-diphosphate + Uridine diphosphate  (chloroplast)
   Genes: AT3G18680 [At3g18680]
2. ATP:CMP phosphotransferase, EC 2.7.4.14, 2.7.4.25
   Adenosine 5-triphosphate + Cytidine 5-monophosphate <-> Adenosine 5-diphosphate + CDP  (chloroplast)
   Genes: A0A699GDF5
   Note: Imported from aragem model, gpr from Uniprot
Subsystem: MetaCyc:pyrimidine ribonucleotides interconversion

1. AMP:diphosphate phospho-D-ribosyltransferase, EC 2.4.2.7
   Diphosphate, Pyrophosphate + Adenosine 5-monophosphate <-> 5-Phosphoribosyl 1-pyrophosphate + Adenine  (chloroplast)
   Genes: APT1 [At1g27450]
Subsystem: MetaCyc:adenine and adenosine salvage II

1. 2-oxoglutaramate amidohydrolase, EC 3.5.1.111, 3.5.1.3
   H2O, water + 2-Oxoglutaramate -> Ammonia + alpha-Ketoglutarate, 2-Oxoglutarate + H+, proton  (chloroplast)
   Genes: AT5G12040 [At5g12040]
   Note: Imported from aragem model, gpr from Uniprot
Subsystem: MetaCyc:S-methyl-5-thio-alpha-D-ribose 1-phosphate degradation I

1. L-tyrosine:2-oxoglutarate aminotransferase, EC 2.6.1.1, 2.6.1.9
   alpha-Ketoglutarate, 2-Oxoglutarate + H+, proton + L-Tyrosine <-> Glutamate + 3-(4-Hydroxyphenyl)pyruvate  (chloroplast)
   Genes: ASP5 [AT4G31990] or ASP3 [AT5G11520] or HISN6B [AT1G71920] or HPA1 [AT5G10330] or AAT [AT2G22250]
Subsystem: MetaCyc:3-(4-hydroxyphenyl)pyruvate biosynthesis

1. L-tyrosine:2-oxoglutarate aminotransferase, EC 2.6.1.1, 2.6.1.9
   alpha-Ketoglutarate, 2-Oxoglutarate + H+, proton + L-Tyrosine <-> Glutamate + 3-(4-Hydroxyphenyl)pyruvate  (chloroplast)
   Genes: ASP5 [AT4G31990] or ASP3 [AT5G11520] or HISN6B [AT1G71920] or HPA1 [AT5G10330] or AAT [AT2G22250]
2. 4-hydroxyphenylpyruvate:oxygen oxidoreductase (hydroxylating,decarboxylating); 1.13.11.27
   O2, oxygen + 3-(4-Hydroxyphenyl)pyruvate -> CO2, carbon dioxide + Homogentisate  (chloroplast)
   Genes: PDS1 [AT1G06570]
Subsystem: MetaCyc:L-tyrosine degradation I

1. L-cysteinylglycine dipeptidase, EC 3.4.11.1, 3.4.11.2, 3.4.11.23, 3.4.13.-
   H2O, water + Cys-Gly -> Glycine + Cysteine  (chloroplast)
   Genes: AT4G30910 [At4g30910] or LAP2 [At4g30920]
   Note: Imported from aragem model, gpr from Uniprot
Subsystem: MetaCyc:gamma-glutamyl cycle

1. L-cysteinylglycine dipeptidase, EC 3.4.11.1, 3.4.11.2, 3.4.11.23, 3.4.13.-
   H2O, water + Cys-Gly -> Glycine + Cysteine  (chloroplast)
   Genes: AT4G30910 [At4g30910] or LAP2 [At4g30920]
   Note: Imported from aragem model, gpr from Uniprot
Subsystem: MetaCyc:glutathione degradation

1. GTP:uridine 5'-phosphotransferase, EC 2.7.1.48
   Guanosine triphosphate + Uridine -> Guanosine diphosphate + H+, proton + Uridine 5-phosphate  (chloroplast)
   Genes: UKL2 [At3g27190] or UK/UPRT1 [At5g40870]
   Note: Imported from aragem model, gpr from Uniprot
2. UMP:diphosphate phospho-alpha-D-ribosyltransferase, EC 2.4.2.9
   Diphosphate, Pyrophosphate + Uridine 5-phosphate <-> Uracil + 5-Phosphoribosyl 1-pyrophosphate  (chloroplast)
   Genes: UPP [At3g53900]
Subsystem: MetaCyc:pyrimidine salvage pathway

1. 1D-myo-inositol-3-phosphate lyase (isomerizing), EC 5.5.1.4
   D-Glucose 6-phosphate -> 1D-myo-Inositol 3-phosphate  (chloroplast)
2. 1D-myo-inositol 3-phosphate phosphohydrolase, EC 3.1.3.25
   H2O, water + 1D-myo-Inositol 3-phosphate -> Orthophosphate + 2 H+, proton + myo-Inositol  (chloroplast)
   Genes: IMPL1 [At1g31190] or IMPL2 [At4g39120]
   Note: Imported from aragem model, gpr from Uniprot
Subsystem: MetaCyc:myo-inositol biosynthesis

1. ATP:dGDP phosphotransferase, EC 2.7.4.6
   Adenosine 5-triphosphate + H+, proton + dGDP -> Adenosine 5-diphosphate + dGTP  (chloroplast)
   Genes: NDPK3 [At4g11010] or NDPK2 [At5g63310] or AT4G23900 [At4g23900]
Subsystem: MetaCyc:guanosine deoxyribonucleotides de novo biosynthesis I

1. ATP:dGDP phosphotransferase, EC 2.7.4.6
   Adenosine 5-triphosphate + H+, proton + dGDP -> Adenosine 5-diphosphate + dGTP  (chloroplast)
   Genes: NDPK3 [At4g11010] or NDPK2 [At5g63310] or AT4G23900 [At4g23900]
Subsystem: MetaCyc:purine deoxyribonucleosides salvage

1. (R)-S-Lactoylglutathione methylglyoxal-lyase (isomerizing), EC 4.4.1.5
   (R)-S-Lactoylglutathione <-> Glutathione + H+, proton + Methylglyoxal  (chloroplast)
   Genes: AT1G67280 [At1g67280]
Subsystem: MetaCyc:methylglyoxal degradation I

1. (R)-S-Lactoylglutathione methylglyoxal-lyase (isomerizing), EC 4.4.1.5
   (R)-S-Lactoylglutathione <-> Glutathione + H+, proton + Methylglyoxal  (chloroplast)
   Genes: AT1G67280 [At1g67280]
Subsystem: MetaCyc:methylglyoxal degradation VIII

1. p-cumic alcohol:NAD+ oxidoreductase, EC 1.2.1.8
   H2O, water + Nicotinamide adenine dinucleotide + Betaine aldehyde <-> Nicotinamide adenine dinucleotide - reduced + 2 H+, proton + Betaine  (chloroplast)
   Genes: ALDH10A8 [At1g74920]
   Note: Imported from aragem model, gpr from Uniprot
Subsystem: MetaCyc:glycine betaine biosynthesis III (plants)

1. ATP:4-amino-5-hydroxymethyl-2-methylpyrimidine 5-phosphotransferase, EC 2.7.1.49
   Adenosine 5-triphosphate + H+, proton + 4-Amino-5-hydroxymethyl-2-methylpyrimidine -> Adenosine 5-diphosphate + 4-Amino-2-methyl-5-(phosphooxymethyl)pyrimidine  (chloroplast)
   Genes: TH1 [At1g22940]
   Note: Imported from aragem model, gpr from Uniprot
2. ATP:4-amino-2-methyl-5-phosphomethylpyrimidine phosphotransferase, EC 2.7.4.7
   Adenosine 5-triphosphate + 4-Amino-2-methyl-5-(phosphooxymethyl)pyrimidine -> Adenosine 5-diphosphate + 2 H+, proton + 4-Amino-5-hydroxymethyl-2-methylpyrimidine diphosphate  (chloroplast)
   Genes: A0A0B2SKQ5
   Note: Imported from aragem model, gpr from Uniprot
Subsystem: MetaCyc:hydroxymethylpyrimidine salvage

1. 5-amino-1-(5-phospho-D-ribosyl)imidazole formate-lyase (decarboxylating, 4-amino-2-methyl-5-phosphomethylpyrimidine-forming), EC 4.1.99.17
   S-Adenosylmethionine + 5-Aminoimidazole ribonucleotide <-> Formate + L-Methionine + H+, proton + 5'-Deoxyadenosine + 4-Amino-2-methyl-5-(phosphooxymethyl)pyrimidine + CO  (chloroplast)
   Genes: THIC [At2g29630]
2. ATP:4-amino-2-methyl-5-phosphomethylpyrimidine phosphotransferase, EC 2.7.4.7
   Adenosine 5-triphosphate + 4-Amino-2-methyl-5-(phosphooxymethyl)pyrimidine -> Adenosine 5-diphosphate + 2 H+, proton + 4-Amino-5-hydroxymethyl-2-methylpyrimidine diphosphate  (chloroplast)
   Genes: A0A0B2SKQ5
   Note: Imported from aragem model, gpr from Uniprot
Subsystem: MetaCyc:4-amino-2-methyl-5-diphosphomethylpyrimidine biosynthesis I

1. ATP:selenate adenylyltransferase, EC 2.7.7.4
   Adenosine 5-triphosphate + H+, proton + Selenate -> Diphosphate, Pyrophosphate + Adenylyl selenate  (chloroplast)
   Genes: APS3 [At4g14680] or APS4 [At5g43780] or APS1 [At3g22890] or APS2 [At1g19920]
   Note: Imported from aragem model, gpr from Uniprot
Subsystem: MetaCyc:selenate reduction

1. 7,9,7',9'-tetracis-lycopene cis-trans-isomerase, EC 5.2.1.13
   7,9,7',9'-tetracis-Lycopene -> Lycopene  (chloroplast)
   Genes: CRTISO [At1g06820]
   Note: Imported from aragem model, gpr from Uniprot
Subsystem: Carotenoid biosynthesis

1. 7,9,7',9'-tetracis-lycopene cis-trans-isomerase, EC 5.2.1.13
   7,9,7',9'-tetracis-Lycopene -> Lycopene  (chloroplast)
   Genes: CRTISO [At1g06820]
   Note: Imported from aragem model, gpr from Uniprot
2. 9,15,9'-tricis-zeta-carotene cis-trans-isomerase, EC 5.2.1.12
   9,15,9'-tricis-zeta-Carotene <-> 9,9'-dicis-zeta-Carotene  (chloroplast)
   Genes: Z-ISO [At1g10830]
Subsystem: MetaCyc:trans-lycopene biosynthesis II (oxygenic phototrophs and green sulfur bacteria)

1. geranyl-diphosphate:isopentenyl-diphosphate transtransferase (adding 7 isopentenyl units), EC 2.5.1.84
   3 H+, proton + 7 [PR0101] Isopentenyl_diphosphate + Geranyl_diphosphate -> 7 Diphosphate, Pyrophosphate + all-trans-Nonaprenyl diphosphate  (chloroplast)
   Genes: Os05g0582300 or Os12g0271700
   Note: Imported from aragem model, gpr from Uniprot
Subsystem: MetaCyc:nonaprenyl diphosphate biosynthesis I

1. geranylgeranyl-diphosphate:isopentenyl-diphosphate transtransferase (adding 5 isopentenyl units; 2.5.1.85
   3 H+, proton + 5 [PR0101] Isopentenyl_diphosphate + Geranylgeranyl_diphosphate -> 5 Diphosphate, Pyrophosphate + all-trans-Nonaprenyl diphosphate  (chloroplast)
   Genes: SPS2 [AT1G17050] or SPS1 [AT1G78510]
Subsystem: MetaCyc:nonaprenyl diphosphate biosynthesis II

1. L-arginine amidinohydrolase, EC 3.5.3.1
   H2O, water + L-Arginine <-> L-Ornithine + Urea  (chloroplast)
   Genes: ARGAH2 [At4g08870]
   Note: Imported from aragem model, gpr from Uniprot
2. L-ornithine:2-oxo-acid aminotransferase, EC 2.6.1.13
   alpha-Ketoglutarate, 2-Oxoglutarate + L-Ornithine + H+, proton <-> Glutamate + L-glutamic  (chloroplast)
   Genes: GRMZM2G119583_T02.CDS or GRMZM2G119583_T01.CDS or GRMZM2G005973_T01.CDS
   Note: Evidence and GPR from Uniprot or BRENDA
Subsystem: MetaCyc:L-arginine degradation I (arginase pathway)

1. L-arginine amidinohydrolase, EC 3.5.3.1
   H2O, water + L-Arginine <-> L-Ornithine + Urea  (chloroplast)
   Genes: ARGAH2 [At4g08870]
   Note: Imported from aragem model, gpr from Uniprot
Subsystem: MetaCyc:putrescine biosynthesis III

1. ATP:CMP phosphotransferase, EC 2.7.4.14, 2.7.4.25
   Adenosine 5-triphosphate + Cytidine 5-monophosphate <-> Adenosine 5-diphosphate + CDP  (chloroplast)
   Genes: A0A699GDF5
   Note: Imported from aragem model, gpr from Uniprot
Subsystem: MetaCyc:CMP phosphorylation

1. chorismate hydroxymutase, EC 5.4.4.2
   2 H+, proton + Chorismate <-> Isochorismate  (chloroplast)
   Genes: ICS2 [At1g18870] or EDS16 [At1g74710]
Subsystem: MetaCyc:salicylate biosynthesis I

1. chorismate hydroxymutase, EC 5.4.4.2
   2 H+, proton + Chorismate <-> Isochorismate  (chloroplast)
   Genes: ICS2 [At1g18870] or EDS16 [At1g74710]
Subsystem: MetaCyc:salicylate biosynthesis II

1. chorismate hydroxymutase, EC 5.4.4.2
   2 H+, proton + Chorismate <-> Isochorismate  (chloroplast)
   Genes: ICS2 [At1g18870] or EDS16 [At1g74710]
2. Isochorismate transporter, precursor for SA production
   Isochorismate [chloroplast] -> Isochorismate [cytosol]
Subsystem: Salicylic acid biosynthesis

1. UDP-glucose:D-glucose-6-phosphate 1-alpha-D-glucosyltransferase, EC 2.4.1.15
   UDP-Glucose + D-Glucose 6-phosphate -> Uridine diphosphate + H+, proton + alpha,alpha'-Trehalose 6-phosphate  (chloroplast)
   Genes: Potri.001G139500 or Potri.006G175500 or Potri.015G074000 or Potri.010G104500 or Potri.018G097700 or Potri.008G136500 or Potri.012G078500 or Potri.011G070900 or Potri.003G094500 or Potri.004G061500 or Potri.001G383600 or Potri.011G103900 or Potri.004G064600
   Note: Evidence and GPR from Uniprot or BRENDA
2. trehalose-6-phosphate phosphohydrolase, EC 3.1.3.12
   H2O, water + alpha,alpha'-Trehalose 6-phosphate -> Orthophosphate + 2 H+, proton + alpha,alpha-Trehalose  (chloroplast)
   Genes: A0AAN7RLJ0
   Note: Imported from aragem model, gpr from Uniprot
Subsystem: MetaCyc:trehalose biosynthesis I

1. UMP:diphosphate phospho-alpha-D-ribosyltransferase, EC 2.4.2.9
   Diphosphate, Pyrophosphate + Uridine 5-phosphate <-> Uracil + 5-Phosphoribosyl 1-pyrophosphate  (chloroplast)
   Genes: UPP [At3g53900]
Subsystem: MetaCyc:pyrimidine nucleobases salvage I

1. L-arginine carboxy-lyase (agmatine-forming), EC 4.1.1.19
   L-Arginine -> CO2, carbon dioxide + Agmatine  (chloroplast)
   Genes: ADC2 [At4g34710] or ADC1 [At2g16500]
   Note: Imported from aragem model, gpr from Uniprot
2. agmatine amidinohydrolase, EC 3.5.3.11
   H2O, water + Agmatine -> Urea + Putrescine  (chloroplast)
   Genes: ARGAH2 [At4g08870]
   Note: Imported from aragem model, gpr from Uniprot
Subsystem: MetaCyc:putrescine biosynthesis I

1. L-arginine carboxy-lyase (agmatine-forming), EC 4.1.1.19
   L-Arginine -> CO2, carbon dioxide + Agmatine  (chloroplast)
   Genes: ADC2 [At4g34710] or ADC1 [At2g16500]
   Note: Imported from aragem model, gpr from Uniprot
Subsystem: MetaCyc:putrescine biosynthesis II

1. acetyl-CoA:oxaloacetate C-acetyltransferase [(pro-S)-carboxymethyl-forming, ADP-phosphorylating], EC 2.3.3.8
   Adenosine 5-triphosphate + Coenzyme A + Citrate -> Adenosine 5-diphosphate + Orthophosphate + [FA0705] CoA 2:0 [Acetyl coenzyme A] + Oxaloacetate  (chloroplast)
   Note: Imported from aragem model, gpr from Uniprot
Subsystem: MetaCyc:acetyl-CoA biosynthesis from citrate

1. sulfite:oxygen oxidoreductase, EC 1.8.3.1
   H2O, water + O2, oxygen + Sulfite -> Hydrogen peroxide + Sulfate  (chloroplast)
   Note: Imported from aragem model, gpr from Uniprot
Subsystem: MetaCyc:sulfite oxidation IV (sulfite oxidase)

1. 1D-myo-inositol-3-phosphate lyase (isomerizing), EC 5.5.1.4
   D-Glucose 6-phosphate -> 1D-myo-Inositol 3-phosphate  (chloroplast)
2. ATP:1D-myo-inositol 3-phosphotransferase;, EC 2.7.1.64
   Adenosine 5-triphosphate + H+, proton + myo-Inositol -> Adenosine 5-diphosphate + 1D-myo-Inositol 3-phosphate  (chloroplast)
   Genes: unknown gene
   Note: Evidence and GPR from Uniprot or BRENDA
Subsystem: MetaCyc:1D-myo-inositol hexakisphosphate biosynthesis III (Spirodela polyrrhiza)

1. deoxycytidine aminohydrolase, EC 3.5.4.5
   H2O, water + H+, proton + Deoxycytidine -> Ammonia + Deoxyuridine  (chloroplast)
   Genes: Potri.006G150600 or Potri.018G066400
   Note: Evidence and GPR from Uniprot or BRENDA
2. ATP:deoxyuridine 5'-phosphotransferase, EC 2.7.1.145, 2.7.1.21
   Adenosine 5-triphosphate + H+, proton + Deoxyuridine -> Adenosine 5-diphosphate + dUMP  (chloroplast)
   Note: Imported from aragem model, gpr from Uniprot
Subsystem: MetaCyc:pyrimidine deoxyribonucleosides salvage

1. acetaldehyde:NAD+ oxidoreductase (CoA-acetylating), EC 1.2.1.10
   Nicotinamide adenine dinucleotide + Coenzyme A + Acetaldehyde <-> Nicotinamide adenine dinucleotide - reduced + [FA0705] CoA 2:0 [Acetyl coenzyme A] + H+, proton  (chloroplast)
   Note: Imported from aragem model, gpr from Uniprot
Subsystem: Benzoate degradation

1. acetaldehyde:NAD+ oxidoreductase (CoA-acetylating), EC 1.2.1.10
   Nicotinamide adenine dinucleotide + Coenzyme A + Acetaldehyde <-> Nicotinamide adenine dinucleotide - reduced + [FA0705] CoA 2:0 [Acetyl coenzyme A] + H+, proton  (chloroplast)
   Note: Imported from aragem model, gpr from Uniprot
Subsystem: Degradation of aromatic compounds

1. acetaldehyde:NAD+ oxidoreductase (CoA-acetylating), EC 1.2.1.10
   Nicotinamide adenine dinucleotide + Coenzyme A + Acetaldehyde <-> Nicotinamide adenine dinucleotide - reduced + [FA0705] CoA 2:0 [Acetyl coenzyme A] + H+, proton  (chloroplast)
   Note: Imported from aragem model, gpr from Uniprot
Subsystem: Dioxin degradation

1. acetaldehyde:NAD+ oxidoreductase (CoA-acetylating), EC 1.2.1.10
   Nicotinamide adenine dinucleotide + Coenzyme A + Acetaldehyde <-> Nicotinamide adenine dinucleotide - reduced + [FA0705] CoA 2:0 [Acetyl coenzyme A] + H+, proton  (chloroplast)
   Note: Imported from aragem model, gpr from Uniprot
Subsystem: Xylene degradation

1. glutathione:dehydroascorbate oxidoreductase, EC 1.8.5.1
   2 Glutathione + Dehydroascorbate -> Ascorbate + Glutathione disulfide  (chloroplast)
   Genes: DHAR3 [At5g16710]
   Note: Imported from aragem model, gpr from Uniprot
2. L-ascorbate:oxygen oxidoreductase, EC 1.10.3.3
   O2, oxygen + 2 Ascorbate -> 2 H2O, water + 2 Dehydroascorbate  (chloroplast)
   Note: Imported from aragem model, gpr from Uniprot
Subsystem: Ascorbate and aldarate metabolism

1. L-glutamate:NAD+ oxidoreductase (deaminating), EC 1.4.1.14, 1.4.1.2, 1.4.1.3
   H2O, water + Nicotinamide adenine dinucleotide + Glutamate <-> Nicotinamide adenine dinucleotide - reduced + Ammonia + alpha-Ketoglutarate, 2-Oxoglutarate + H+, proton  (chloroplast)
   Genes: GLT1 [At5g53460]
   Note: Imported from aragem model, gpr from Uniprot
Subsystem: MetaCyc:L-glutamate degradation I

1. protoheme,reduced ferredoxin:oxygen oxidoreductase (alpha-methene-oxidizing, hydroxylating), EC 1.14.15.20
   3 O2, oxygen + 8 H+, proton + 6 Reduced ferredoxin + Heme -> 3 H2O, water + 6 Oxidized ferredoxin + Fe2+ + CO + Biliverdin  (chloroplast)
   Genes: A0ABD1G529 or A0ABD1G539 or A0ABD1G567
   Note: Imported from aragem model, gpr from Uniprot
2. (3Z)-phytochromobilin:ferredoxin oxidoreductase, EC 1.3.7.4
   4 H+, proton + 2 Reduced ferredoxin + Biliverdin -> 2 Oxidized ferredoxin + (3Z)-Phytochromobilin  (chloroplast)
   Genes: HY2 [At3g09150]
   Note: Evidence and GPR from Uniprot or BRENDA
Subsystem: MetaCyc:phytochromobilin biosynthesis

1. acetyl-CoA:aralkylamine N-acetyltransferase, EC 2.3.1.87
   [FA0705] CoA 2:0 [Acetyl coenzyme A] + Serotonin -> Coenzyme A + N-Acetylserotonin  (chloroplast)
   Genes: NSI [At1g32070] or AT1G26220 [At1g26220]
   Note: Imported from aragem model, gpr from Uniprot
Subsystem: Tryptophan metabolism

1. geranyl-diphosphate diphosphate-lyase [cyclizing; (4S)-limonene-forming], EC 4.2.3.16
   Geranyl_diphosphate -> Diphosphate, Pyrophosphate + (S)-Limonene  (chloroplast)
   Genes: A0A1D6LTV0
   Note: Imported from aragem model, gpr from Uniprot
Subsystem: MetaCyc:monoterpene biosynthesis

1. geranyl-diphosphate diphosphate-lyase [cyclizing; (4S)-limonene-forming], EC 4.2.3.16
   Geranyl_diphosphate -> Diphosphate, Pyrophosphate + (S)-Limonene  (chloroplast)
   Genes: A0A1D6LTV0
   Note: Imported from aragem model, gpr from Uniprot
2. geranyl-diphosphate diphosphate-lyase [(3S)-linalool-forming], EC 4.2.3.25
   H2O, water + Geranyl_diphosphate -> Diphosphate, Pyrophosphate + (+)-Linalool  (chloroplast)
   Genes: TPS14 [At1g61680]
   Note: Evidence and GPR from Uniprot or BRENDA
Subsystem: Monoterpenoid biosynthesis

1. ent-copalyl-diphosphate diphosphate-lyase, EC 4.2.3.19
   ent-Copalyl diphosphate -> Diphosphate, Pyrophosphate + 3 H+, proton + ent-Kaurene  (chloroplast)
   Genes: GA2 [At1g79460]
   Note: Imported from aragem model, gpr from Uniprot
2. ent-copalyl-diphosphate lyase, EC 5.5.1.13
   3 H+, proton + Geranylgeranyl_diphosphate -> ent-Copalyl diphosphate  (chloroplast)
   Genes: GA1 [At4g02780]
   Note: Imported from aragem model, gpr from Uniprot
Subsystem: MetaCyc:ent-kaurene biosynthesis I

1. R11100, EC 4.1.99.1, 4.1.99.2, 4.3.1.17, 4.3.3.8
   Dehydroalanine -> 2-Iminopropanoate  (chloroplast)
   Genes: P25306
   Note: Evidence and GPR from Uniprot or BRENDA
2. 2-iminopropanoate aminohydrolase, EC 3.5.99.10, 4.1.99.1, 4.1.99.2, 4.3.1.17
   H2O, water + 2-Iminopropanoate -> Ammonia + Pyruvate  (chloroplast)
   Genes: P25306
   Note: Evidence and GPR from Uniprot or BRENDA
Subsystem: MetaCyc:D-serine degradation

1. (6S)-6beta-hydroxy-1,4,5,6-tetrahydronicotinamide-adenine dinucleotide hydro-lyase (ATP-hydrolysing, NADH-forming), EC 4.2.1.93
   Adenosine 5-triphosphate + (6S)-6beta-Hydroxy-1,4,5,6-tetrahydronicotinamide-adenine dinucleotide -> Nicotinamide adenine dinucleotide - reduced + Adenosine 5-diphosphate + Orthophosphate + 3 H+, proton  (chloroplast)
   Genes: AT5G19150 [At5g19150]
   Note: Evidence and GPR from Uniprot or BRENDA
Subsystem: MetaCyc:NADH repair (eukaryotes)

1. (6S)-6beta-hydroxy-1,4,5,6-tetrahydronicotinamide-adenine-dinucleotide-phosphate hydro-lyase (ATP-hydrolysing; NADPH-forming), EC 4.2.1.93
   Adenosine 5-triphosphate + (6S)-6beta-Hydroxy-1,4,5,6-tetrahydronicotinamide-adenine dinucleotide phosphate -> Nicotinamide adenine dinucleotide phosphate - reduced + Adenosine 5-diphosphate + Orthophosphate + H+, proton  (chloroplast)
   Genes: AT5G19150 [At5g19150]
   Note: Evidence and GPR from Uniprot or BRENDA
Subsystem: MetaCyc:NADPH repair (eukaryotes)

1. ATP:L-methionine S-adenosyltransferase, EC 2.5.1.6
   H2O, water + Adenosine 5-triphosphate + L-Methionine -> Orthophosphate + Diphosphate, Pyrophosphate + S-Adenosylmethionine  (chloroplast)
   Genes: GRMZM2G120302_T02.CDS or GRMZM2G120302_T01.CDS
   Note: Evidence and GPR from Uniprot or BRENDA
2. S-adenosyl-L-homocysteine hydrolase, EC 3.13.2.1
   H2O, water + Adenosylhomocysteine -> Homocysteine + Adenosine  (chloroplast)
   Genes: Potri.001G320500 or Potri.017G059400
   Note: Evidence and GPR from Uniprot or BRENDA
Subsystem: MetaCyc:L-methionine degradation I (to L-homocysteine)

1. ATP:L-methionine S-adenosyltransferase, EC 2.5.1.6
   H2O, water + Adenosine 5-triphosphate + L-Methionine -> Orthophosphate + Diphosphate, Pyrophosphate + S-Adenosylmethionine  (chloroplast)
   Genes: GRMZM2G120302_T02.CDS or GRMZM2G120302_T01.CDS
   Note: Evidence and GPR from Uniprot or BRENDA
Subsystem: MetaCyc:S-adenosyl-L-methionine biosynthesis

1. ATP:L-methionine S-adenosyltransferase, EC 2.5.1.6
   H2O, water + Adenosine 5-triphosphate + L-Methionine -> Orthophosphate + Diphosphate, Pyrophosphate + S-Adenosylmethionine  (chloroplast)
   Genes: GRMZM2G120302_T02.CDS or GRMZM2G120302_T01.CDS
   Note: Evidence and GPR from Uniprot or BRENDA
Subsystem: MetaCyc:ethene biosynthesis I (plants)

1. ATP:adenosine 5'-phosphotransferase, EC 2.7.1.20
   Adenosine 5-triphosphate + Adenosine -> Adenosine 5-diphosphate + Adenosine 5-monophosphate + H+, proton  (chloroplast)
   Genes: GRMZM2G144245_T01.CDS or GRMZM2G051842_T01.CDS or GRMZM2G171400_T01.CDS or GRMZM2G473104_T01.CDS or GRMZM2G072091_T01.CDS or GRMZM2G121128_T01.CDS or GRMZM2G051842_T02.CDS
   Note: Evidence and GPR from Uniprot or BRENDA
Subsystem: MetaCyc:adenine and adenosine salvage VI

1. cytidine-5'-monophosphate phosphohydrolase, EC 3.1.3.5, 3.1.3.91
   H2O, water + Cytidine 5-monophosphate -> Orthophosphate + Cytidine  (chloroplast)
   Genes: GRMZM2G044819_T01.CDS or GRMZM2G044819_T02.CDS or GRMZM2G044819_T03.CDS
   Note: Evidence and GPR from Uniprot or BRENDA
2. uridine 5'-monophosphate phosphohydrolase, EC 3.1.3.5
   H2O, water + Uridine 5-phosphate -> Orthophosphate + Uridine  (chloroplast)
   Genes: GRMZM2G044819_T01.CDS or GRMZM2G044819_T02.CDS or GRMZM2G044819_T03.CDS
   Note: Evidence and GPR from Uniprot or BRENDA
Subsystem: MetaCyc:UTP and CTP dephosphorylation I

1. AMP aminohydrolase, EC 3.5.4.17, 3.5.4.6
   H2O, water + Adenosine 5-monophosphate + H+, proton -> Ammonia + Inosine 5-Monophosphate  (chloroplast)
   Genes: Potri.006G102000 or Potri.016G119300 or Potri.010G034800
   Note: Evidence and GPR from Uniprot or BRENDA
2. IMP:NAD+ oxidoreductase, EC 1.1.1.205
   H2O, water + Nicotinamide adenine dinucleotide + H+, proton + Inosine 5-Monophosphate <-> Nicotinamide adenine dinucleotide - reduced + Xanthosine 5'-phosphate  (chloroplast)
   Genes: GRMZM2G035042_T01.CDS
   Note: Evidence and GPR from Uniprot or BRENDA
Subsystem: MetaCyc:adenosine nucleotides degradation I

1. guanosine 5'-monophosphate phosphohydrolase, EC 3.1.3.5
   H2O, water + GMP -> Orthophosphate + 2 H+, proton + Guanosine  (chloroplast)
   Genes: GRMZM2G044819_T01.CDS or GRMZM2G044819_T02.CDS or GRMZM2G044819_T03.CDS
   Note: Evidence and GPR from Uniprot or BRENDA
Subsystem: MetaCyc:guanosine nucleotides degradation I

1. guanosine 5'-monophosphate phosphohydrolase, EC 3.1.3.5
   H2O, water + GMP -> Orthophosphate + 2 H+, proton + Guanosine  (chloroplast)
   Genes: GRMZM2G044819_T01.CDS or GRMZM2G044819_T02.CDS or GRMZM2G044819_T03.CDS
   Note: Evidence and GPR from Uniprot or BRENDA
Subsystem: MetaCyc:guanosine nucleotides degradation II

1. (2E,6E)-farnesyl-diphosphate:isopentenyl-diphosphate farnesyltranstransferase (adding 3 isopentenyl units), EC 2.5.1.83
   3 H+, proton + 3 [PR0101] Isopentenyl_diphosphate + [PR010301] trans_trans-Farnesyl_diphosphate -> 3 Diphosphate, Pyrophosphate + all-trans-Hexaprenyl diphosphate  (chloroplast)
   Genes: GRMZM2G112728_T05.CDS or GRMZM2G163809_T05.CDS or GRMZM2G112728_T03.CDS or GRMZM2G115077_T01.CDS or GRMZM2G112728_T01.CDS or GRMZM2G163809_T03.CDS or GRMZM2G163809_T06.CDS or GRMZM2G112728_T06.CDS or GRMZM2G112728_T04.CDS or GRMZM2G163809_T04.CDS or GRMZM2G112728_T02.CDS or GRMZM2G163809_T01.CDS or GRMZM2G163809_T02.CDS
   Note: Evidence and GPR from Uniprot or BRENDA
Subsystem: MetaCyc:hexaprenyl diphosphate biosynthesis

1. (2E,6E)-farnesyl-diphosphate:isopentenyl-diphosphate farnesyltranstransferase (adding 4 isopentenyl units), EC 2.5.1.30
   3 H+, proton + 4 [PR0101] Isopentenyl_diphosphate + [PR010301] trans_trans-Farnesyl_diphosphate -> 4 Diphosphate, Pyrophosphate + all-trans-Heptaprenyl diphosphate  (chloroplast)
   Genes: GRMZM2G112728_T05.CDS or GRMZM2G163809_T05.CDS or GRMZM2G112728_T03.CDS or GRMZM2G115077_T01.CDS or GRMZM2G112728_T01.CDS or GRMZM2G163809_T03.CDS or GRMZM2G163809_T06.CDS or GRMZM2G112728_T06.CDS or GRMZM2G112728_T04.CDS or GRMZM2G163809_T04.CDS or GRMZM2G112728_T02.CDS or GRMZM2G163809_T01.CDS or GRMZM2G163809_T02.CDS
   Note: Evidence and GPR from Uniprot or BRENDA
Subsystem: MetaCyc:heptaprenyl diphosphate biosynthesis

1. 4-hydroxyphenylpyruvate:oxygen oxidoreductase (hydroxylating,decarboxylating); 1.13.11.27
   O2, oxygen + 3-(4-Hydroxyphenyl)pyruvate -> CO2, carbon dioxide + Homogentisate  (chloroplast)
   Genes: PDS1 [AT1G06570]
Subsystem: MetaCyc:plastoquinol-9 biosynthesis I

1. (2E,6E)-farnesyl-diphosphate:isopentenyl-diphosphate farnesyltranstransferase (adding 5 isopentenyl units), EC 2.5.1.90
   3 H+, proton + 5 [PR0101] Isopentenyl_diphosphate + [PR010301] trans_trans-Farnesyl_diphosphate -> 5 Diphosphate, Pyrophosphate + all-trans-Octaprenyl diphosphate  (chloroplast)
   Genes: GRMZM2G112728_T05.CDS or GRMZM2G163809_T05.CDS or GRMZM2G112728_T03.CDS or GRMZM2G115077_T01.CDS or GRMZM2G112728_T01.CDS or GRMZM2G163809_T03.CDS or GRMZM2G163809_T06.CDS or GRMZM2G112728_T06.CDS or GRMZM2G112728_T04.CDS or GRMZM2G163809_T04.CDS or GRMZM2G112728_T02.CDS or GRMZM2G163809_T01.CDS or GRMZM2G163809_T02.CDS
   Note: Evidence and GPR from Uniprot or BRENDA
Subsystem: MetaCyc:octaprenyl diphosphate biosynthesis

1. dUTP nucleotidohydrolase, EC 3.6.1.23
   H2O, water + H+, proton + dUTP -> Diphosphate, Pyrophosphate + dUMP  (chloroplast)
   Genes: unknown gene
   Note: Evidence and GPR from Uniprot or BRENDA
Subsystem: MetaCyc:pyrimidine deoxyribonucleotides dephosphorylation

1. cytidine aminohydrolase, EC 3.5.4.5
   H2O, water + H+, proton + Cytidine -> Ammonia + Uridine  (chloroplast)
   Genes: Potri.006G150600 or Potri.018G066400
   Note: Evidence and GPR from Uniprot or BRENDA
Subsystem: MetaCyc:pyrimidine ribonucleosides salvage II

1. urea amidohydrolase, EC 3.5.1.5
   H2O, water + 2 H+, proton + Urea -> CO2, carbon dioxide + 2 Ammonia  (chloroplast)
   Genes: Potri.008G177900
   Note: Evidence and GPR from Uniprot or BRENDA
Subsystem: MetaCyc:urea degradation II

1. ATP:pseudouridine 5'-phosphotransferase, EC 2.7.1.83
   Adenosine 5-triphosphate + H+, proton + Pseudouridine -> Adenosine 5-diphosphate + Pseudouridine 5'-phosphate  (chloroplast)
   Genes: Potri.004G151600 or Potri.004G152100
   Note: Evidence and GPR from Uniprot or BRENDA
2. uracil hydro-lyase (adding D-ribose 5-phosphate;pseudouridine-5'-phosphate-forming), EC 4.2.1.70
   2 H+, proton + Uracil + D-Ribose 5-phosphate <-> H2O, water + Pseudouridine 5'-phosphate  (chloroplast)
   Genes: Potri.013G154200 or Potri.009G048600 or Potri.002G014366 or Potri.005G199300 or Potri.002G014432 or Potri.005G247000 or Potri.001G254001
   Note: Evidence and GPR from Uniprot or BRENDA
Subsystem: MetaCyc:pseudouridine degradation

1. GDP-alpha-D-mannose 4,6-hydro-lyase (GDP-4-dehydro-alpha-D-rhamnose-forming);, EC 4.2.1.47
   GDP-mannose -> H2O, water + GDP-4-dehydro-6-deoxy-D-mannose  (chloroplast)
   Genes: Potri.005G116200 or Potri.007G013900 or GMD1 [At5g66280]
   Note: Evidence and GPR from Uniprot or BRENDA
Subsystem: MetaCyc:GDP-L-fucose biosynthesis I (from GDP-D-mannose)

1. L-asparagine amidohydrolase, EC 3.5.1.1, 3.5.1.38, 3.5.5.4
   H2O, water + L-Asparagine -> Ammonia + Aspartate  (chloroplast)
   Genes: Potri.004G199600 or Potri.006G207700 or Potri.009G161001 or Potri.016G074200 or Potri.002G122900 or Potri.014G080600 or Potri.012G063400 or Potri.014G022900
   Note: Evidence and GPR from Uniprot or BRENDA
Subsystem: MetaCyc:L-asparagine degradation I

1. ATP:guanosine 5'-phosphotransferase, EC 2.7.1.73
   Adenosine 5-triphosphate + H+, proton + Guanosine -> Adenosine 5-diphosphate + GMP  (chloroplast)
   Note: Evidence and GPR from Uniprot or BRENDA
Subsystem: MetaCyc:guanine and guanosine salvage III

1. succinate-semialdehyde:NAD+ oxidoreductase, EC 1.2.1.16, 1.2.1.24
   H2O, water + Nicotinamide adenine dinucleotide + Succinate semialdehyde -> Nicotinamide adenine dinucleotide - reduced + H+, proton + Succinate  (chloroplast)
   Genes: Potri.016G102000 or Potri.010G174000 or Potri.008G081900
   Note: Evidence and GPR from Uniprot or BRENDA
2. 4-aminobutanoate:2-oxoglutarate aminotransferase, EC 2.6.1.19
   alpha-Ketoglutarate, 2-Oxoglutarate + H+, proton + 4-Aminobutanoate <-> Glutamate + Succinate semialdehyde  (chloroplast)
   Genes: Potri.016G018500 or Potri.006G020900
   Note: Evidence and GPR from Uniprot or BRENDA
Subsystem: MetaCyc:4-aminobutanoate degradation I

1. succinate-semialdehyde:NAD+ oxidoreductase, EC 1.2.1.16, 1.2.1.24
   H2O, water + Nicotinamide adenine dinucleotide + Succinate semialdehyde -> Nicotinamide adenine dinucleotide - reduced + H+, proton + Succinate  (chloroplast)
   Genes: Potri.016G102000 or Potri.010G174000 or Potri.008G081900
   Note: Evidence and GPR from Uniprot or BRENDA
Subsystem: MetaCyc:4-aminobutanoate degradation IV

1. succinate-semialdehyde:NAD+ oxidoreductase, EC 1.2.1.16, 1.2.1.24
   H2O, water + Nicotinamide adenine dinucleotide + Succinate semialdehyde -> Nicotinamide adenine dinucleotide - reduced + H+, proton + Succinate  (chloroplast)
   Genes: Potri.016G102000 or Potri.010G174000 or Potri.008G081900
   Note: Evidence and GPR from Uniprot or BRENDA
Subsystem: Tyrosine metabolism

1. L-cysteine hydrogen-sulfide-lyase (adding HCN), EC 4.4.1.9
   Cysteine + Hydrogen cyanide <-> H+, proton + Hydrosulfide + 3-Cyano-L-alanine  (chloroplast)
   Genes: Potri.002G160800 or Potri.014G086300
   Note: Evidence and GPR from Uniprot or BRENDA
Subsystem: MetaCyc:cyanide degradation

1. L-cysteine hydrogen-sulfide-lyase (adding HCN), EC 4.4.1.9
   Cysteine + Hydrogen cyanide <-> H+, proton + Hydrosulfide + 3-Cyano-L-alanine  (chloroplast)
   Genes: Potri.002G160800 or Potri.014G086300
   Note: Evidence and GPR from Uniprot or BRENDA
2. L-asparagine hydro-lyase (3-cyanoalanine-forming), EC 3.5.5.4, 4.2.1.65
   H2O, water + 3-Cyano-L-alanine -> L-Asparagine  (chloroplast)
   Genes: Potri.004G199600 or Potri.006G207700 or Potri.009G161001 or Potri.016G074200
   Note: Evidence and GPR from Uniprot or BRENDA
Subsystem: MetaCyc:cyanide detoxification I

1. D-mannose-6-phosphate aldose-ketose-isomerase, EC 5.3.1.8
   2 H+, proton + D-Mannose 6-phosphate <-> D-Fructose 6-phosphate  (chloroplast)
   Genes: Potri.004G099100 or Potri.017G115500
   Note: Evidence and GPR from Uniprot or BRENDA
Subsystem: MetaCyc:D-mannose degradation I

1. D-mannose-6-phosphate aldose-ketose-isomerase, EC 5.3.1.8
   2 H+, proton + D-Mannose 6-phosphate <-> D-Fructose 6-phosphate  (chloroplast)
   Genes: Potri.004G099100 or Potri.017G115500
   Note: Evidence and GPR from Uniprot or BRENDA
Subsystem: MetaCyc:mannitol biosynthesis

1. D-mannose-6-phosphate aldose-ketose-isomerase, EC 5.3.1.8
   2 H+, proton + D-Mannose 6-phosphate <-> D-Fructose 6-phosphate  (chloroplast)
   Genes: Potri.004G099100 or Potri.017G115500
   Note: Evidence and GPR from Uniprot or BRENDA
Subsystem: MetaCyc:mannitol degradation II

1. ATP:glycerol 3-phosphotransferase, EC 2.7.1.30
   Adenosine 5-triphosphate + Glycerol <-> Adenosine 5-diphosphate + H+, proton + sn-Glycerol 3-phosphate  (chloroplast)
   Genes: Potri.009G122300 or Potri.003G030900
   Note: Evidence and GPR from Uniprot or BRENDA
Subsystem: MetaCyc:glycerol degradation I

1. L-serine:pyruvate aminotransferase, EC 2.6.1.51
   Pyruvate + Serine + H+, proton <-> L-Alanine + Hydroxypyruvate  (chloroplast)
   Genes: Potri.001G253300 or Potri.009G047700
   Note: Evidence and GPR from Uniprot or BRENDA
Subsystem: MetaCyc:L-serine biosynthesis II

1. L-threonine acetaldehyde-lyase (glycine-forming), EC 4.1.2.48, 4.1.2.5
   L-Threonine <-> Glycine + Acetaldehyde  (chloroplast)
   Genes: Potri.013G046400 or Potri.019G018500
   Note: Evidence and GPR from Uniprot or BRENDA
Subsystem: MetaCyc:glycine biosynthesis